# De Novo Triacylglycerol Biosynthesis TG(14:1(9Z)/20:2(11Z,14Z)/18:1(11Z)) (SMP0032553, PW033453)

Organism: Homo sapiens
Category: Metabolite Pathway / Metabolic

## Description
A triglyceride (TG, triacylglycerol, TAG, or triacylglyceride) is an ester derived from glycerol and three fatty acids. Triglycerides are the main constituents of body fat in humans and other animals, as well as vegetable fat. They are also present in the blood to enable the bidirectional transference of adipose fat and blood glucose from the liver, and are a major component of human skin oils. (Wikipedia) De novo biosynthesis of triglycerides is also known as the phosphatidic acid pathway, and it is mainly associated with the liver and adipose tissue. All membrane-localized enzymes are coloured dark green in the image. First, dihydroxyacetone phosphate (or glycerone phosphate) from glycolysis is used by the cytosolic enzyme glycerol-3-phosphate dehydrogenase [NAD(+)] to synthesize sn-glycerol 3-phosphate. Second, the mitochondrial outer membrane enzyme glycerol-3-phosphate acyltransferase esterifies an acyl-group to the sn-1 position of sn-glycerol 3-phosphate to form 1-acyl-sn-glycerol 3-phosphate (lysophosphatidic acid or LPA). The next three steps are localized to the endoplasmic reticulum membrane. The enzyme 1-acyl-sn-glycerol-3-phosphate acyltransferase converts LPA into phosphatidic acid (1,2-diacyl-sn-glycerol 3-phosphate) by esterifying an acyl-group to the sn-2 position of the glycerol backbone. Next, magnesium-dependent phosphatidate phosphatase catalyzes the conversion of phosphatidic acid into diacylglycerol. Last, the enzyme diacylglycerol O-acyltransferase synthesizes triacylglycerol from diacylglycerol and a fatty acyl-CoA.

## Steps
1. NADH + Dihydroxyacetone phosphate + Hydrogen Ion => NAD + Glycerol 3-phosphate; catalysed by Glycerol-3-phosphate dehydrogenase [NAD(+)], cytoplasmic (GPD1)
2. Myristoleoyl-CoA + Glycerol 3-phosphate => Coenzyme A + LPA(14:1(9Z)/0:0); catalysed by Glycerol-3-phosphate acyltransferase 1, mitochondrial (GPAM)
3. LPA(14:1(9Z)/0:0) + Eicosadienoyl-CoA => Coenzyme A + PA(14:1(9Z)/20:2(11Z,14Z)); catalysed by 1-acyl-sn-glycerol-3-phosphate acyltransferase alpha (AGPAT1)
4. PA(14:1(9Z)/20:2(11Z,14Z)) + Water => DG(14:1(9Z)/20:2(11Z,14Z)/0:0) + Phosphate; catalysed by Phosphatidate phosphatase LPIN1 (LPIN1)
5. DG(14:1(9Z)/20:2(11Z,14Z)/0:0) + cis-Vaccenoyl-CoA => Coenzyme A + TG(14:1(9Z)/20:2(11Z,14Z)/18:1(11Z)); catalysed by Diacylglycerol O-acyltransferase 1 (DGAT1)

## Linked pathways
Glycolysis via Dihydroxyacetone phosphate

## Proteins
Glycerol-3-phosphate acyltransferase 1, mitochondrial (GPAM, Q9HCL2); Glycerol-3-phosphate dehydrogenase [NAD(+)], cytoplasmic (GPD1, P21695); 1-acyl-sn-glycerol-3-phosphate acyltransferase alpha (AGPAT1, Q99943); Diacylglycerol O-acyltransferase 1 (DGAT1, O75907); Phosphatidate phosphatase LPIN1 (LPIN1, Q14693)

## Metabolites
Coenzyme A; DG(14:1(9Z)/20:2(11Z,14Z)/0:0); Dihydroxyacetone phosphate; Eicosadienoyl-CoA; Glycerol 3-phosphate; Hydrogen Ion; LPA(14:1(9Z)/0:0); Myristoleoyl-CoA; NAD; NADH; PA(14:1(9Z)/20:2(11Z,14Z)); Phosphate; TG(14:1(9Z)/20:2(11Z,14Z)/18:1(11Z)); Water; cis-Vaccenoyl-CoA

## References
PMID 18238778, PMID 21873652, PMID 16214399, PMID 8944226, PMID 24549054, PMID 7772607, PMID 14702039, PMID 17974005